4-nitrotoluene degradation I in an organism or community that the file does not name
Subsystem of filtered-Reactions.tbl (DriesClose/Validation-PaRMMoSaHN), a genome-scale metabolic model of an organism or community that the file does not name. It holds 5 reactions and 5 genes.

reaction | equation | compartment | EC | gene rule | PMID
Benzaldehyde:NAD+ oxidoreductase | H2O + NAD + Benzaldehyde ⇌ 2 H+ + NADH + Benzoate | cytosol | 1.2.1.29 | HFBJIN_04055 or HFBJIN_11770 or HFBJIN_13430 or HFBJIN_25270 | -
Gentisate aldehyde:NAD+ oxidoreductase | H2O + NAD + Gentisate aldehyde ⇌ 2 H+ + NADH + Gentisate | cytosol | 1.2.1.29 | HFBJIN_04055 or HFBJIN_11770 or HFBJIN_13430 or HFBJIN_25270 | -
4-Hydroxyphenylacetaldehyde:NAD+ oxidoreductase | H2O + NAD + 4-Hydroxyphenylacetaldehyde ⇌ 2 H+ + NADH + 4-Hydroxyphenylacetate | cytosol | 1.2.1.29 | HFBJIN_04055 or HFBJIN_11770 or HFBJIN_13430 or HFBJIN_25270 | -
3,4-Dihydroxyphenylacetaldehyde:NAD+ oxidoreductase | H2O + NAD + Protocatechuatealdehyde ⇌ 2 H+ + NADH + Homoprotocatechuate | cytosol | 1.2.1.29 | HFBJIN_04055 or HFBJIN_10130 or HFBJIN_11770 or HFBJIN_13430 or HFBJIN_25270 | -
p-cumic aldehyde:NAD+ oxidoreductase | H2O + NAD + Cuminaldehyde ⇌ 2 H+ + NADH + p-Cumate | cytosol | 1.2.1.29 | HFBJIN_04055 or HFBJIN_11770 or HFBJIN_13430 or HFBJIN_25270 | -